Glycine, serine, alanine, and threonine metabolism in Escherichia coli KTE202
Subsystem of AGORA2 Escherichia coli KTE202, a genome-scale metabolic model of Escherichia coli KTE202, version 2.01. It holds 21 reactions and 37 genes.

- L-aspartate + ATP → 4-Phospho-L-aspartate + ADP in the cytosol. aspartate kinase, irreversible, encoded by 1181748.3.485.peg or 1181748.3.4931.peg or 1181748.3.57.peg.
- L-Aspartate 4-semialdehyde + NADP+ + phosphate ⇌ 4-Phospho-L-aspartate + H+ + NADPH in the cytosol. aspartate-semialdehyde dehydrogenase (EC 1.2.1.11), encoded by 1181748.3.3163_2.peg or 1181748.3.4390_2.peg. MetaNetX MNXR832.
- Choline + NAD+ → betaine aldehyde + H+ + NADH in the cytosol. choline dehydrogenase (EC 1.1.1.-, 1.1.1.1), encoded by A15E_RS19285 or (A15E_RS02100 or A15E_RS21975 or WP_000855625.1 or A15E_RS13140 or A15E_RS19215 or A15E_RS14690 or WP_001058802.1). Rhea 33054; KEGG R08557; MetaNetX MNXR96697.
- betaine aldehyde + H2O + NAD+ → glycine betaine + 2 H+ + NADH in the cytosol. betaine-aldehyde dehydrogenase (EC 1.2.1.8), encoded by A15E_RS19280. Rhea 15308; KEGG R02565; MetaNetX MNXR96237.
- betaine aldehyde + H2O + NADP+ → glycine betaine + 2 H+ + NADPH in the cytosol. betaine-aldehyde dehydrogenase (EC 1.2.1.8), encoded by A15E_RS19280. Rhea 30070; KEGG R02566; MetaNetX MNXR96238.
- L-homoserine + NAD+ ⇌ L-Aspartate 4-semialdehyde + H+ + NADH in the cytosol. homoserine dehydrogenase (NADH) (EC 1.1.1.3), encoded by 1181748.3.485_1.peg or 1181748.3.4931_1.peg. MetaNetX MNXR3044.
- L-homoserine + NADP+ ⇌ L-Aspartate 4-semialdehyde + H+ + NADPH in the cytosol. homoserine dehydrogenase (NADPH) (EC 1.1.1.3), encoded by 1181748.3.485.peg or 1181748.3.4931.peg. MetaNetX MNXR3045.
- ATP + L-homoserine → ADP + H+ + O-phosphonato-L-homoserine(2-) in the cytosol. homoserine kinase (EC 2.7.1.39), encoded by 1181748.3.486_6.peg. Rhea 13988; KEGG R01771; MetaNetX MNXR100737.
- H2O + O-phosphonato-L-homoserine(2-) → phosphate + L-threonine in the cytosol. Threonine Synthase (EC 4.2.3.1), encoded by 1181748.3.487.peg. KEGG R01466; MetaNetX MNXR104846.
- L-threonine → Acetaldehyde + Glycine in the cytosol. Threonine aldolase, encoded by 1181748.3.1516.peg.
- Glycine + H+ + Lipoylprotein → S-Aminomethyldihydrolipoylprotein + CO2 in the cytosol. glycine-cleavage complex (EC 1.4.4.2), encoded by A15E_RS06070. MetaNetX MNXR55549.
- S-Aminomethyldihydrolipoylprotein + 5,6,7,8-Tetrahydrofolate → Dihydrolipolprotein + 5,10-Methylenetetrahydrofolate + Ammonium in the cytosol. glycine cleavage complex (EC 2.1.2.10), encoded by (A15E_RS06060 and A15E_RS06065) or (WP_001028614.1 or A15E_RS07955). MetaNetX MNXR82977.
- Dihydrolipolprotein + NAD+ → H+ + Lipoylprotein + NADH in the cytosol. glycine-cleavage complex (EC 1.8.1.4), encoded by A15E_RS20695 or (A15E_RS06065 and A15E_RS06070) or (unknown gene and A15E_RS06065 and unknown gene). MetaNetX MNXR2572.
- L-serine + 5,6,7,8-Tetrahydrofolate ⇌ Glycine + H2O + 5,10-Methylenetetrahydrofolate in the cytosol. Glycine Hydroxymethyltransferase, Reversible (EC 2.1.2.1), encoded by 1181748.3.3381.peg. Rhea 15484; KEGG R00945; MetaNetX MNXR100142.
- Acetyl-CoA + Glycine ⇌ L-2-amino-3-oxobutanoic acid + CoA in the cytosol. glycine C-acetyltransferase (EC 2.3.1.29), encoded by 1181748.3.3941_5.peg or 1181748.3.4599_4.peg. MetaNetX MNXR69171.
- NAD+ + L-threonine → L-2-amino-3-oxobutanoic acid + H+ + NADH in the cytosol. L-threonine dehydrogenase (EC 1.1.1.103), encoded by 1181748.3.4598.peg. MetaNetX MNXR69968.
- L-threonine → 2-Oxobutanoate + Ammonium in the cytosol. L-Threonine Deaminase (EC 4.3.1.19), encoded by 1181748.3.4089_2.peg or 1181748.3.4758_3.peg. KEGG R00996; MetaNetX MNXR104714.
- H2O + H+ + O-Carbamoyl-L-serine ⇌ CO2 + 2 Ammonium + Pyruvate in the cytosol. O-carbamoyl-L-serine ammonia-lyase (decarboxylating; pyruvate-forming), encoded by WP_000626395.1.
- 3-phosphonatooxypyruvate(3-) + L-glutamate → 2-Oxoglutarate + O-Phospho-L-serine in the cytosol. Phosphoserine Transaminase (EC 2.6.1.52), encoded by 1181748.3.1552_2.peg. Rhea 14332; KEGG R04173; MetaNetX MNXR103225.
- H2O + O-Phospho-L-serine → phosphate + L-serine in the cytosol. Phosphoserine Phosphatase (L-Serine) (EC 3.1.3.3), encoded by 1181748.3.3390_6.peg or 1181748.3.463_4.peg. Rhea 21211; KEGG R00582; MetaNetX MNXR103260.
- D-serine → Ammonium + Pyruvate in the cytosol. d_Serine deaminase (EC 4.3.1.18), encoded by A15E_RS08550 or WP_001587279.1. MetaNetX MNXR84189.